Lipopolysaccharide biosynthesis in Granulicatella elegans ATCC 700633
Subsystem of 626369.3 (emmamglass/ProbioticsAndWomensHealth), a genome-scale metabolic model of Granulicatella elegans ATCC 700633. It holds 3 reactions and 3 genes.
The model file names no subsystems; reactions are grouped by the subsystem or pathway that their identifiers have in BiGG, VMH, KEGG or MetaCyc, so a group may be only a fragment of its pathway.
Gene identifiers with a prefix, such as lyj:FKV23_08795, appear to be sequence matches in KEGG and can belong to other species.

1. CTP:3-deoxy-D-manno-octulosonate cytidylyltransferase, EC 2.7.7.38
   KDO + CTP => CMP-KDO + PPi + H+  (cytosol)
   Genes: lyj:FKV23_08795

2. Udp-2,3-Diacylglucosamine Pyrophosphatase, EC 3.6.1.54
   UDP-2,3-bis(3-hydroxytetradecanoyl)glucosamine + H2O => Lipid X + 2 H+ + UMP  (cytosol)
   Genes: pep:AQ505_01295

3. Udp-2,3-Bis(3-Hydroxytetradecanoyl)Glucosamine:2,3-Bis-(3-Hydroxytetradecanoyl)-Alpha-D-Glucosaminyl-1-Phosphate 2,3-Bis(3-Hydroxytetradecanoyl)-Glucosaminyltransferase, EC 2.4.1.182
   UDP-2,3-bis(3-hydroxytetradecanoyl)glucosamine + Lipid X <=> Lipid A disaccharide + UDP  (cytosol)
   Genes: bacc:BRDCF_p905

Genes: lyj:FKV23_08795, pep:AQ505_01295, bacc:BRDCF_p905